all_models_refined (auz107/DS_Lab): Reactions with no subsystem (part 2 of 3)
Organism: Schizosaccharomyces pombe
1272 reactions.

reaction | equation | compartment | EC | gene rule | PMID
RXN01307 | ATP + Sedoheptulose 7-phosphate -> H + Sedoheptulose 1,7-bisphosphate + ADP | cytosol | - | - | -
RXN00888 | ATP + Guanosine -> H + GMP + ADP | cytosol | - | - | -
RXN01217 | IMP + H2O -> Phosphate + Inosine | cytosol | - | - | -
RXN00076 | H2O + Inosine -> Hypoxanthine + ribD | cytosol | - | - | -
RXN01011 | ATP + Inosine -> H + IMP + ADP | cytosol | - | - | -
RXN01526 | ACCoA + Spermidine -> H + CoA + N1-Acetylspermidine | cytosol | - | - | -
RXN01262 | <-> H + ORN | cytosol | - | - | -
RXN00023 | Urea CH4N2O + H2O -> 2 NH4 + CO2 | cytosol | - | - | -
RXN00365 | Allantoate + H2O <-> Urea CH4N2O + (-)-Ureidoglycolate | cytosol | - | - | -
RXN01641 | 2 H + H2O + (-)-Ureidoglycolate <-> 2 NH4 + Glyoxylate + CO2 | cytosol | - | - | -
RXN00313 | ALA + Glyoxylate -> PYR + GLY | cytosol | - | - | -
RXN01655 | <-> 2 H + Urea CH4N2O | cytosol | - | - | -
RXN00396 | <-> H + ARG | cytosol | - | - | -
RXN00398 | ATP + ARG + TRNA(Arg) -> AMP + PPi + L-Arginyl-tRNA(Arg) | cytosol | - | - | -
RXN00777 | H2O + FUM <-> MAL | cytosol | - | - | -
RXN00082 | NADP + MAL -> PYR + NADPH + CO2 | cytosol | - | - | -
RXN01071 | <-> H + MAL | cytosol | - | - | -
RXN00780 | <-> H + FUM | cytosol | - | - | -
RXN01381 | Prephenate + NADP -> NADPH + CO2 + a_34hpp | cytosol | - | - | -
RXN01382 | H + Prephenate -> PHPYR + H2O + CO2 | cytosol | - | - | -
RXN00495 | CHOR -> PYR + a_4HBZ | cytosol | - | - | -
RXN01446 | H + PEP + ADP -> ATP + PYR | cytosol | - | - | -
RXN01616 | <-> H + TRP | cytosol | - | - | -
RXN01619 | TRNA(Trp) + ATP + TRP -> AMP + PPi + L-Tryptophanyl-tRNA(Trp) | cytosol | - | - | -
RXN00213 | H2O + O-Phospho-4-hydroxy-L-threonine -> a_4hthr + Phosphate | cytosol | - | - | -
RXN00215 | a_4mop + H -> a_3mbald + CO2 | cytosol | - | - | -
RXN00342 | H + a_3mbald + NADH -> Isoamyl alcohol C5H12O + NAD | cytosol | - | - | -
RXN01250 | Isoamyl alcohol C5H12O + ACCoA -> CoA + Isoamyl acetate C7H14O2 | cytosol | - | - | -
RXN00245 | H2O + Isoamyl acetate C7H14O2 -> Isoamyl alcohol C5H12O + H + AC | cytosol | - | - | -
RXN00344 | H + a_3mbald + NADPH -> Isoamyl alcohol C5H12O + NADP | cytosol | - | - | -
RXN00952 | L-Histidinol phosphate + H2O -> L-Histidinol + Phosphate | cytosol | - | - | -
RXN00950 | 2 NAD + H2O + L-Histidinol -> 3 H + HIS + 2 NADH | cytosol | - | - | -
RXN00400 | SAM + HIS -> H + SAH + N pai Methyl L histidine C7H11N3O2 | cytosol | - | - | -
RXN00948 | <-> H + HIS | cytosol | - | - | -
RXN00953 | ATP + TRNA(His) + HIS -> AMP + L-Histidyl-tRNA(His) + PPi | cytosol | - | - | -
RXN00274 | adcho -> H + PABA + PYR | cytosol | - | - | -
RXN00058 | a_2ahhmp + PABA -> Dihydropteroate + H2O | cytosol | - | - | -
RXN00069 | a_2ahhmd + PABA -> Dihydropteroate + PPi | cytosol | - | - | -
RXN00405 | ATP + H2O + GLN + ASP -> AMP + H + PPi + GLU + ASN | cytosol | - | - | -
RXN00403 | H2O + ASN -> NH4 + ASP | cytosol | - | - | -
RXN00412 | Carbamoyl phosphate + ASP -> N-Carbamoyl-L-aspartate + H + Phosphate | cytosol | - | - | -
RXN00587 | H2O + dhor_S <-> N-Carbamoyl-L-aspartate + H | cytosol | - | - | -
RXN00415 | ATP + ASP -> a_4pasp + ADP | cytosol | - | - | -
RXN00402 | H + a_4pasp + NADPH -> L-Aspartate 4-semialdehyde + Phosphate + NADP | cytosol | - | - | -
RXN00973 | H + L-Aspartate 4-semialdehyde + NADH -> NAD + hom | cytosol | - | - | -
RXN00976 | ATP + hom -> H + O-Phospho-L-homoserine + ADP | cytosol | - | - | -
RXN01577 | H2O + O-Phospho-L-homoserine -> THR + Phosphate | cytosol | - | - | -
RXN01573 | THR -> GLY + ACAL | cytosol | - | - | -
RXN00363 | H2O + ACAL + NADP -> 2 H + AC + NADPH | cytosol | - | - | -
RXN00351 | H + ACAL + NADH -> NAD + ETOH | cytosol | - | - | -
RXN00350 | NAD + ETOH -> H + ACAL + NADH | cytosol | - | - | -
RXN00353 | NAD + ETOH <-> H + ACAL + NADH | cytosol | - | - | -
RXN01249 | ACCoA + ETOH -> Acetic ester C4H8O2 + CoA | cytosol | - | - | -
RXN00247 | Acetic ester C4H8O2 + H2O -> H + AC + ETOH | cytosol | - | - | -
RXN01575 | THR -> NH4 + a_2obut | cytosol | - | - | -
RXN01580 | <-> H + THR | cytosol | - | - | -
RXN01581 | ATP + TRNA(Thr) + THR -> AMP + L-Threonyl-tRNA(Thr) + PPi | cytosol | - | - | -
RXN00974 | H + L-Aspartate 4-semialdehyde + NADPH -> hom + NADP | cytosol | - | - | -
RXN00419 | <-> H + ASP | cytosol | - | - | -
RXN00425 | TRNA(Asp) + ATP + ASP -> AMP + L-Aspartyl-tRNA(Asp) + PPi | cytosol | - | - | -
RXN01394 | cair + ATP + ASP <-> H + saicar + ADP + Phosphate | cytosol | - | - | -
RXN00407 | <-> H + ASN | cytosol | - | - | -
RXN00410 | ATP + TRNA Asn C10H17O10PR2 + ASN -> AMP + L-Asparaginyl-tRNA(Asn) + PPi | cytosol | - | - | -
RXN00469 | 2 ATP + HCO3 + H2O + GLN -> Carbamoyl phosphate + 2 H + 2 ADP + Phosphate + GLU | cytosol | - | - | -
RXN00527 | UTP + ATP + H2O + GLN -> 2 H + CTP + ADP + Phosphate + GLU | cytosol | - | - | -
RXN01104 | CTP + mev_R -> H + a_5pmev + CDP | cytosol | - | - | -
RXN00543 | ATP + CMP <-> ADP + CDP | cytosol | - | - | -
RXN01194 | ATP + CDP <-> CTP + ADP | cytosol | - | - | -
RXN01301 | H + CTP + Ethanolamine phosphate C2H7NO4P -> PPi + CDPEA | cytosol | - | - | -
RXN01483 | CTP + Reduced thioredoxin -> H2O + Oxidized thioredoxin + dCTP | cytosol | - | - | -
RXN00560 | H + H2O + dCTP -> dUTP + NH4 | cytosol | - | - | -
RXN00636 | dUTP + H2O -> H + PPi + dUMP | cytosol | - | - | -
RXN00558 | H + dCMP + H2O <-> NH4 + dUMP | cytosol | - | - | -
RXN01215 | dUMP + H2O -> Deoxyuridine + Phosphate | cytosol | - | - | -
RXN00632 | Deoxyuridine + ATP -> H + dUMP + ADP | cytosol | - | - | -
RXN01595 | dUMP + mlTHF -> DTMP C10H13N2O8P + DHF | cytosol | - | - | -
RXN00578 | H + DHF + NADPH -> THF + NADP | cytosol | - | - | -
RXN00628 | ATP + DTMP C10H13N2O8P <-> dTDP + ADP | cytosol | - | - | -
RXN01195 | ATP + dTDP <-> dTTP + ADP | cytosol | - | - | -
RXN01224 | DTMP C10H13N2O8P + H2O -> Phosphate + Thymidine C10H14N2O5 | cytosol | - | - | -
RXN01590 | ATP + Thymidine C10H14N2O5 -> H + DTMP C10H13N2O8P + ADP | cytosol | - | - | -
RXN01656 | ATP + dUMP <-> dUDP + ADP | cytosol | - | - | -
RXN01197 | ATP + dUDP <-> dUTP + ADP | cytosol | - | - | -
RXN01198 | dCDP + ATP <-> ADP + dCTP | cytosol | - | - | -
RXN01603 | H + NADPH + Oxidized thioredoxin -> Reduced thioredoxin + NADP | cytosol | - | - | -
RXN01280 | Reduced thioredoxin + 3'-Phosphoadenylyl sulfate -> 2 H + Adenosine 3',5'-bisphosphate + SO3 + Oxidized thioredoxin | cytosol | - | - | -
RXN00439 | Adenosine 3',5'-bisphosphate + H2O -> AMP + Phosphate | cytosol | - | - | -
RXN01473 | Reduced thioredoxin + ADP -> H2O + Oxidized thioredoxin + dADP | cytosol | - | - | -
RXN01475 | GDP + Reduced thioredoxin -> dGDP + H2O + Oxidized thioredoxin | cytosol | - | - | -
RXN00571 | ATP + dGMP <-> dGDP + ADP | cytosol | - | - | -
RXN01191 | dGDP + H2O -> H + dGMP + Phosphate | cytosol | - | - | -
RXN01227 | dGMP + H2O -> Deoxyguanosine + Phosphate | cytosol | - | - | -
RXN01196 | ATP + dGDP <-> dGTP + ADP | cytosol | - | - | -
RXN01230 | dGTP + H2O -> H + dGDP + Phosphate | cytosol | - | - | -
RXN01477 | Reduced thioredoxin + CDP -> dCDP + H2O + Oxidized thioredoxin | cytosol | - | - | -
RXN00544 | dCMP + ATP <-> dCDP + ADP | cytosol | - | - | -
RXN01479 | Reduced thioredoxin + UDP -> H2O + dUDP + Oxidized thioredoxin | cytosol | - | - | -
RXN01481 | ATP + Reduced thioredoxin -> H2O + dATP + Oxidized thioredoxin | cytosol | - | - | -
RXN01482 | GTP + Reduced thioredoxin -> dGTP + H2O + Oxidized thioredoxin | cytosol | - | - | -
RXN01484 | UTP + Reduced thioredoxin -> dUTP + H2O + Oxidized thioredoxin | cytosol | - | - | -
RXN01560 | H2O2 + Reduced thioredoxin -> 2 H2O + Oxidized thioredoxin | cytosol | - | - | -
RXN01355 | ATP + a_5pmev -> a_5dpmev + ADP | cytosol | - | - | -
RXN00617 | ATP + a_5dpmev -> IPPP + CO2 + ADP + Phosphate | cytosol | - | - | -
RXN00138 | IPPP + FRPP -> GGPP + PPi | cytosol | - | - | -
RXN00825 | GGPP + IPPP -> PNPP + PPi | cytosol | - | - | -
RXN00603 | DMPP + IPPP -> PPi + Geranyl diphosphate | cytosol | - | - | -
RXN00886 | IPPP + Geranyl diphosphate -> FRPP + PPi | cytosol | - | - | -
RXN01026 | IPPP <-> DMPP | cytosol | - | - | -
RXN00838 | <-> H + GLN | cytosol | - | - | -
RXN00841 | ATP + TRNA(Gln) + GLN -> AMP + PPi + L-Glutaminyl-tRNA(Gln) | cytosol | - | - | -
RXN00852 | H2O + GLN -> NH4 + GLU | cytosol | - | - | -
RXN01398 | ATP + H2O + fgar + GLN -> H + ADP + Phosphate + GLU + N2-Formyl-N1-(5-phospho-D-ribosyl)glycinamide | cytosol | - | - | -
RXN01391 | ATP + N2-Formyl-N1-(5-phospho-D-ribosyl)glycinamide -> 2 H + 5-amino-1-(5-phospho-D-ribosyl)imidazole + ADP + Phosphate | cytosol | - | - | -
RXN00316 | 2 H + 5-amino-1-(5-phospho-D-ribosyl)imidazole -> Glycolaldehyde + a_4ahmmp + Phosphate | cytosol | - | - | -
RXN00322 | 5-amino-1-(5-phospho-D-ribosyl)imidazole + CO2 <-> H + cair | cytosol | - | - | -
RXN01251 | ACCoA + a_2mbtoh -> a_2mbac + CoA | cytosol | - | - | -
RXN01252 | ACCoA + Isobutyl alcohol C4H10O -> Isobutyl acetate C6H12O2 + CoA | cytosol | - | - | -
RXN00246 | Isobutyl acetate C6H12O2 + H2O -> H + AC + Isobutyl alcohol C4H10O | cytosol | - | - | -
RXN01253 | a_2phETOH + ACCoA -> CoA + Phenethyl acetate C10H12O2 | cytosol | - | - | -
RXN00598 | <-> H + dLAC | cytosol | - | - | -
RXN00897 | H2O2 + 2 Reduced glutathione <-> Oxidized glutathione + 2 H2O | cytosol | - | - | -
RXN00891 | H + Oxidized glutathione + NADPH -> 2 Reduced glutathione + NADP | cytosol | - | - | -
RXN01159 | mlTHF + NADP <-> meTHF + NADPH | cytosol | - | - | -
RXN01157 | meTHF + H2O <-> H + a_10fTHF | cytosol | - | - | -
RXN01160 | NAD + mlTHF -> meTHF + NADH | cytosol | - | - | -
RXN01163 | 2 H + mlTHF + NADPH -> a_5mTHF + NADP | cytosol | - | - | -
RXN01539 | H2O + Succinic semialdehyde + NADP -> 2 H + SUCC + NADPH | cytosol | - | - | -
RXN00223 | H + ATP + L2aADP + NADPH -> AMP + L2aADP6sa + PPi + NADP | cytosol | - | - | -
RXN00224 | H + ATP + L2aADP + NADH -> NAD + AMP + L2aADP6sa + PPi | cytosol | - | - | -
RXN00011 | ICIT + NADP <-> NADPH + CO2 + AKG | peroxisome | - | - | -
RXN00424 | AKG + ASP <-> OAA + GLU | peroxisome | - | - | -
RXN00525 | OAA + H2O + ACCoA -> H + CIT + CoA | peroxisome | - | - | -
RXN01086 | NAD + MAL <-> OAA + H + NADH | peroxisome | - | - | -
RXN00012 | O2 + H2O + a_13dampp -> H2O2 + NH4 + 3 Aminopropanal C3H8NO | cytosol | - | - | -
RXN00013 | H2O + CO2 -> H2CO3 | cytosol | - | - | -
RXN00016 | H2O + mant -> Melibiose C12H22O11 + D-Galactose | endoplasmic reticulum | - | - | -
RXN00043 | H2O + GALI <-> D-Galactose + Myo-Inositol | endoplasmic reticulum | - | - | -
RXN00065 | H2O + emp <-> D-Galactose + D-Mannose | endoplasmic reticulum | - | - | -
RXN00070 | H2O + Galactosylglycerol C9H18O8 <-> Glycerol + D-Galactose | endoplasmic reticulum | - | - | -
RXN00083 | H2O + Melibiitol C12H24O11 <-> sbtD + D-Galactose | endoplasmic reticulum | - | - | -
RXN00017 | -> | several | - | - | -
RXN00018 | H2O + Raffinose C18H32O16 -> D-Fructose + Melibiose C12H22O11 | cytosol | - | - | -
RXN00939 | D-Fructose + ATP -> H + F6P + ADP | cytosol | - | - | -
RXN00802 | Melibiose C12H22O11 + H2O -> GLC + D-Galactose | cytosol | - | - | -
RXN00850 | GLC + ATP -> H + G6P_B + ADP | cytosol | - | - | -
RXN00798 | G6P <-> G6P_B | cytosol | - | - | -
RXN00935 | GLC + ATP -> H + G6P + ADP | cytosol | - | - | -
RXN00796 | G6P + NADP -> H + a_6pgl + NADPH | cytosol | - | - | -
RXN01315 | a_6pgl + H2O -> H + a_6pgc | cytosol | - | - | -
RXN00881 | a_6pgc + NADP -> ru5pD + NADPH + CO2 | cytosol | - | - | -
RXN01122 | G6P -> mi1pD | cytosol | - | - | -
RXN01121 | mi1pD + H2O -> Myo-Inositol + Phosphate | cytosol | - | - | -
RXN01319 | G1P <-> G6P | cytosol | - | - | -
RXN01607 | G6P + UDPg -> H + Alpha,alpha'-Trehalose 6-phosphate + UDP | cytosol | - | - | -
RXN01606 | Alpha,alpha'-Trehalose 6-phosphate + H2O -> Trehalose + Phosphate | cytosol | - | - | -
RXN01608 | Trehalose + H2O -> 2 GLC | cytosol | - | - | -
RXN00648 | Epimelibiose C12H22O11 + H2O <-> D-Galactose + D-Mannose | cytosol | - | - | -
RXN00801 | D-Galactose + ATP -> H + Alpha-D-Galactose 1-phosphate + ADP | cytosol | - | - | -
RXN00803 | H + Alpha-D-Galactose 1-phosphate + UTP <-> UDPgal + PPi | cytosol | - | - | -
RXN01636 | UDPg <-> UDPgal | cytosol | - | - | -
RXN01639 | Alpha-D-Galactose 1-phosphate + UDPg <-> UDPgal + G1P | cytosol | - | - | -
RXN00806 | H + UTP + G1P <-> PPi + UDPg | cytosol | - | - | -
RXN00162 | UDPg -> H + a_13ADglcn + UDP | cytosol | - | - | -
RXN00163 | UDPg -> a_13BDglcn + H + UDP | cytosol | - | - | -
RXN00160 | a_13BDglcn + H2O -> GLC | cytosol | - | - | -
RXN00164 | UDPg -> H + a_16BDglcn + UDP | cytosol | - | - | -
RXN00649 | UDPg + Ergosterol C28H44O -> H + Ergosterol 3 beta D glucoside C34H54O6 + UDP | cytosol | - | - | -
RXNGalcmanns | UDPgal + Mannan C6H10O5 -> galcman | cytosol | - | - | -
RXN00937 | ATP + D-Mannose -> H + D-Mannose 6-phosphate + ADP | cytosol | - | - | -
RXN01351 | D-Mannose 1-phosphate <-> D-Mannose 6-phosphate | cytosol | - | - | -
RXN00019 | -> | several | - | - | -
RXN00020 | sta + H2O -> D-Fructose + mant | cytosol | - | - | -
RXN00021 | H2O + sta -> D-Galactose + Raffinose C18H32O16 | endoplasmic reticulum | - | - | -
RXN01456 | H2O + Raffinose C18H32O16 -> D-Galactose + Sucrose C12H22O11 | endoplasmic reticulum | - | - | -
RXN00022 | -> | several | - | - | -
RXN00025 | H2O + e3s -> es + SO4 | cytosol | - | - | -
RXN00131 | SO4 + gala -> sft + H2O | cytosol | - | - | -
RXN01492 | H + ATP + SO4 -> PPi + Adenosine 5'-phosphosulfate | cytosol | - | - | -
RXN00303 | ATP + Adenosine 5'-phosphosulfate -> H + 3'-Phosphoadenylyl sulfate + ADP | cytosol | - | - | -
RXN00026 | H2O + e3s -> SO4 + es | nucleus | - | - | -
RXN00132 | SO4 + gala -> sft + H2O | nucleus | - | - | -
RXN00027 | a_13BDglcn + H2O -> GLC | endoplasmic reticulum | - | - | -
RXN00029 | H2O + P1,P4-Bis(5-xanthosyl)tetraphosphate <-> Xanthosine 5'-phosphate + XTP | mitochondrion | - | - | -
RXN00030 | P1,P4-Bis(5-xanthosyl)tetraphosphate + H2O <-> Xanthosine 5'-phosphate + XTP | nucleus | - | - | -
RXN00031 | P1,P4-Bis(5-uridyl)tetraphosphate + H2O -> UTP + UMP | cytosol | - | - | -
RXN00526 | UTP + ATP + NH4 -> 2 H + CTP + ADP + Phosphate | cytosol | - | - | -
RXN01109 | UTP + mev_R -> H + a_5pmev + UDP | cytosol | - | - | -
RXN01193 | ATP + UDP <-> UTP + ADP | cytosol | - | - | -
RXN01633 | H + UTP + N-Acetyl-D-glucosamine 1-phosphate <-> UDPacgal + PPi | cytosol | - | - | -
RXN30496 | UDPacgal -> H + Chitin monomer C8H13NO5 + UDP | cytosol | - | - | -
RXN01663 | UTP + 2 H2O -> 2 H + UMP + 2 Phosphate | cytosol | - | - | -
RXN00032 | H2O + P1,P4-Bis(5-uridyl)tetraphosphate -> UTP + UMP | mitochondrion | - | - | -
RXN00033 | P1,P4-Bis(5-uridyl)tetraphosphate + H2O -> UTP + UMP | nucleus | - | - | -
RXN01220 | UMP + H2O -> Uridine + Phosphate | nucleus | - | - | -
RXN01659 | ATP + Uridine -> H + UMP + ADP | nucleus | - | - | -
RXN01644 | ATP + UMP <-> UDP + ADP | nucleus | - | - | -
RXN01661 | GTP + Uridine -> H + UMP + GDP | nucleus | - | - | -
RXN00804 | H + Alpha-D-Galactose 1-phosphate + UTP <-> UDPgal + PPi | nucleus | - | - | -
RXN01637 | UDPg <-> UDPgal | nucleus | - | - | -
RXN01640 | Alpha-D-Galactose 1-phosphate + UDPg <-> UDPgal + G1P | nucleus | - | - | -
RXN00807 | H + UTP + G1P <-> PPi + UDPg | nucleus | - | - | -
RXN01320 | G1P <-> G6P | nucleus | - | - | -
RXN01110 | UTP + mev_R -> H + a_5pmev + UDP | nucleus | - | - | -
RXN01357 | ATP + a_5pmev -> a_5dpmev + ADP | nucleus | - | - | -
RXN00618 | ATP + a_5dpmev -> IPPP + CO2 + Phosphate + ADP | nucleus | - | - | -
RXN00604 | IPPP + DMPP -> PPi + Geranyl diphosphate | nucleus | - | - | -
RXN00887 | IPPP + Geranyl diphosphate -> FRPP + PPi | nucleus | - | - | -
RXN01027 | IPPP <-> DMPP | nucleus | - | - | -
RXN01634 | H + UTP + N-Acetyl-D-glucosamine 1-phosphate <-> UDPacgal + PPi | nucleus | - | - | -
RXN00036 | NAD + a_4abutn + H2O -> 2 H + a_4abut + NADH | cytosol | - | - | -
RXN00037 | NAD + a_4abutn + H2O -> 2 H + a_4abut + NADH | Golgi apparatus | - | - | -
RXN00038 | NAD + a_4abutn + H2O -> 2 H + a_4abut + NADH | nucleus | - | - | -
RXN00039 | a_4abutn + H2O + NADP -> 2 H + NADPH + a_4abut | cytosol | - | - | -
RXN00040 | a_4abutn + H2O + NADP -> 2 H + a_4abut + NADPH | Golgi apparatus | - | - | -
RXN00041 | a_4abutn + H2O + NADP -> 2 H + NADPH + a_4abut | nucleus | - | - | -
RXN00044 | <-> | several | - | - | -
RXN00045 | Glycogen C6H10O5 + H2O -> dext | cytosol | - | - | -
RXN00014 | H2O + dext -> GLC | cytosol | - | - | -
RXN00046 | NAD + H2O + Indole 3 acetaldehyde C10H9NO -> Indole 3 acetate C10H8NO2 + 2 H + NADH | cytosol | - | - | -
RXN00047 | NAD + H2O + Indole 3 acetaldehyde C10H9NO -> 2 H + Indole 3 acetate C10H8NO2 + NADH | Golgi apparatus | - | - | -
RXN00048 | H2O + NADP + Indole 3 acetaldehyde C10H9NO -> 2 H + Indole 3 acetate C10H8NO2 + NADPH | Golgi apparatus | - | - | -
RXN00049 | NAD + H2O + Indole 3 acetaldehyde C10H9NO -> 2 H + Indole 3 acetate C10H8NO2 + NADH | nucleus | - | - | -
RXN00050 | H2O + NADP + Indole 3 acetaldehyde C10H9NO -> 2 H + NADPH + Indole 3 acetate C10H8NO2 | nucleus | - | - | -
RXN00052 | NAD + H2O + ACAL -> 2 H + AC + NADH | Golgi apparatus | - | - | -
RXN00053 | H2O + ACAL + NADP -> 2 H + AC + NADPH | Golgi apparatus | - | - | -
RXN00054 | H2O + ASN -> NH4 + ASP | Golgi apparatus | - | - | -
RXN00056 | NAD + Zymosterol intermediate 1 C28H44O3 -> H + CO2 + Zymosterol intermediate 2 C27H42O + NADH | Golgi apparatus | - | - | -
RXN00063 | H2O + P1,P4-Bis(5'-guanosyl) tetraphosphate <-> GTP + GMP | mitochondrion | - | - | -
RXN00064 | P1,P4-Bis(5'-guanosyl) tetraphosphate + H2O <-> GTP + GMP | nucleus | - | - | -
RXN00829 | ATP + GMP <-> GDP + ADP | nucleus | - | - | -
RXN00831 | GMP + dATP <-> GDP + dADP | nucleus | - | - | -
RXN00066 | <-> | several | - | - | -
RXN00067 | C180 + 9 H + 3 MALCoA + 6 NADPH -> 3 H2O + 3 CO2 + 3 CoA + 6 NADP | endoplasmic reticulum | - | - | -
RXN00068 | 3 H + MALCoA + 2 NADPH -> H2O + CO2 + CoA + 2 NADP | endoplasmic reticulum | - | - | -
RXN00071 | <-> | several | - | - | -
RXN00072 | Glycogen C6H10O5 + H2O -> GLC | Golgi apparatus | - | - | -
RXN00073 | H2O + Glycogen C6H10O5 -> GLC | endoplasmic reticulum | - | - | -
RXN00084 | <-> | several | - | - | -
RXN00085 | H2O + 0.01 mipc124 -> H + manmi1pD + cer124 | mitochondrion | - | - | -
RXN00086 | H2O + 0.01 mipc124 -> H + manmi1pD + cer124 | endoplasmic reticulum | - | - | -
RXN00087 | H2O + 0.01 mipc126 -> H + manmi1pD + cer126 | mitochondrion | - | - | -
RXN00088 | H2O + 0.01 mipc126 -> H + cer126 + manmi1pD | endoplasmic reticulum | - | - | -
RXN00089 | H2O + 0.01 mipc224 -> H + cer224 + manmi1pD | mitochondrion | - | - | -
RXN00090 | H2O + 0.01 mipc224 -> H + cer224 + manmi1pD | endoplasmic reticulum | - | - | -
RXN00091 | H2O + 0.01 mipc226 -> H + manmi1pD + cer226 | mitochondrion | - | - | -
RXN00092 | 0.01 mipc226 + H2O -> H + manmi1pD + cer226 | endoplasmic reticulum | - | - | -
RXN00093 | H2O + 0.01 mipc324 -> H + cer324 + manmi1pD | mitochondrion | - | - | -
RXN00094 | H2O + 0.01 mipc324 -> H + cer324 + manmi1pD | endoplasmic reticulum | - | - | -
RXN00095 | H2O + 0.01 mipc326 -> H + manmi1pD + cer326 | mitochondrion | - | - | -
RXN00096 | H2O + 0.01 mipc326 -> H + manmi1pD + cer326 | endoplasmic reticulum | - | - | -
RXN00116 | -> | several | - | - | -
RXN00117 | H2O + GDP -> H + GMP + Phosphate | endoplasmic reticulum | - | - | -
RXN00118 | O2 + PEA + H2O <-> H2O2 + NH4 + PACAL | cytosol | - | - | -
RXN00345 | H + NADH + PACAL -> a_2phETOH + NAD | cytosol | - | - | -
RXN00347 | H + NADPH + PACAL -> a_2phETOH + NADP | cytosol | - | - | -
RXN00356 | NAD + H2O + PACAL -> 2 H + Phenylacetic acid + NADH | cytosol | - | - | -
RXN00119 | ATP + GLN + H2O + fgar -> H + ADP + Phosphate + GLU + N2-Formyl-N1-(5-phospho-D-ribosyl)glycinamide | Golgi apparatus | - | - | -
RXN00125 | H2O + ptd345tp <-> ptd145bp + Phosphate | mitochondrion | - | - | -
RXN00126 | H2O + dgala -> D-Galactose + gala | endoplasmic reticulum | - | - | -
RXN00127 | -> | several | - | - | -
RXN00128 | H2O + N Ribosylnicotinamide C11H15N2O5 -> ribD + Nicotinamide | cytosol | - | - | -
RXN00129 | H2O + N Ribosylnicotinamide C11H15N2O5 -> ribD + Nicotinamide | nucleus | - | - | -
RXN00622 | ATP + ribD -> H + a_2dr5p + ADP | nucleus | - | - | -
RXN01469 | ATP + ribD -> H + R5P + ADP | nucleus | - | - | -
RXN01378 | Alpha-D-Ribose 1-phosphate <-> R5P | nucleus | - | - | -
RXN01405 | ATP + R5P <-> H + AMP + 5-Phospho-alpha-D-ribose 1-diphosphate | nucleus | - | - | -
RXN00302 | Adenine + 5-Phospho-alpha-D-ribose 1-diphosphate -> AMP + PPi | nucleus | - | - | -
RXN00378 | Anthranilate + 5-Phospho-alpha-D-ribose 1-diphosphate -> N-(5-Phospho-D-ribosyl)anthranilate + PPi | nucleus | - | - | -
RXN00911 | Guanine + 5-Phospho-alpha-D-ribose 1-diphosphate -> GMP + PPi | nucleus | - | - | -
RXN00982 | Hypoxanthine + 5-Phospho-alpha-D-ribose 1-diphosphate -> IMP + PPi | nucleus | - | - | -
RXN00310 | GTP + IMP + ASP -> 2 H + GDP + Phosphate + N6-(1,2-Dicarboxyethyl)-AMP | nucleus | - | - | -
RXN00306 | N6-(1,2-Dicarboxyethyl)-AMP <-> AMP + FUM | nucleus | - | - | -
RXN00308 | saicar <-> 5-Amino-1-(5-Phospho-D-ribosyl)imidazole-4-carboxamide + FUM | nucleus | - | - | -
RXN01218 | IMP + H2O -> Inosine + Phosphate | nucleus | - | - | -
RXN00077 | Inosine + H2O -> Hypoxanthine + ribD | nucleus | - | - | -
RXN01435 | Inosine + Phosphate <-> Hypoxanthine + Alpha-D-Ribose 1-phosphate | nucleus | - | - | -
RXN01437 | Deoxyinosine + Phosphate <-> Hypoxanthine + a_2dr1p | nucleus | - | - | -
RXN00634 | Deoxyuridine + Phosphate <-> Uracil + a_2dr1p | nucleus | - | - | -
RXN01429 | Phosphate + dad <-> Adenine + a_2dr1p | nucleus | - | - | -
RXN01433 | Deoxyguanosine + Phosphate <-> Guanine + a_2dr1p | nucleus | - | - | -
RXN01593 | Thymidine C10H14N2O5 + Phosphate <-> Thymine C5H6N2O2 + a_2dr1p | nucleus | - | - | -
RXN01431 | Guanosine + Phosphate <-> Alpha-D-Ribose 1-phosphate + Guanine | nucleus | - | - | -
RXN01427 | Adenosine + Phosphate <-> Alpha-D-Ribose 1-phosphate + Adenine | nucleus | - | - | -
RXN00278 | H + Adenine + H2O -> Hypoxanthine + NH4 | nucleus | - | - | -
RXN01439 | Xanthosine + Phosphate <-> Alpha-D-Ribose 1-phosphate + Xanthine | nucleus | - | - | -
RXN01653 | Uracil + 5-Phospho-alpha-D-ribose 1-diphosphate -> UMP + PPi | nucleus | - | - | -
RXN01681 | Uracil + R5P <-> H2O + Pseudouridine 5 phosphate C9H11N2O9P | nucleus | - | - | -
RXN01188 | H + Nicotinate + 5-Phospho-alpha-D-ribose 1-diphosphate -> PPi + Nicotinate D-ribonucleotide | nucleus | - | - | -
RXN01213 | ATP + H + Nicotinate D-ribonucleotide -> dNAD + PPi | nucleus | - | - | -
RXN01185 | ATP + dNAD + NH4 -> H + NAD + AMP + PPi | nucleus | - | - | -
RXN01268 | Orotidine 5'-phosphate + PPi <-> Orotate C5H3N2O4 + 5-Phospho-alpha-D-ribose 1-diphosphate | nucleus | - | - | -
RXN01587 | xu5pD + R5P <-> G3P + Sedoheptulose 7-phosphate | nucleus | - | - | -
RXN00741 | D-Fructose 1,6-bisphosphate <-> DHAP + G3P | nucleus | - | - | -
RXN00743 | D-Fructose 1-phosphate <-> DHAP + D-Glyceraldehyde | nucleus | - | - | -
RXN00745 | Sedoheptulose 1,7-bisphosphate <-> E4P + DHAP | nucleus | - | - | -
RXN01600 | DHAP <-> G3P | nucleus | - | - | -
RXN01589 | xu5pD + E4P <-> F6P + G3P | nucleus | - | - | -
RXN01076 | D-Mannose 6-phosphate <-> F6P | nucleus | - | - | -
RXN00567 | E4P + PEP + H2O -> a_2dda7p + Phosphate | nucleus | - | - | -
RXN00130 | H + C160CoA + SER -> a_3dsphgn + CO2 + CoA | endoplasmic reticulum | - | - | -
RXN00135 | H2O + Xanthosine -> ribD + Xanthine | nucleus | - | - | -
RXN00143 | SAM + DOP -> MOTAM + SAH | vacuole | - | - | -
RXN00144 | O2 + H2O + DOP -> H2O2 + NH4 + DHPACAL | cytosol | - | - | -
RXN00145 | H2O + DHPACAL + NADP <-> H + NADPH + DHPAC | cytosol | - | - | -
RXN00146 | SAM + DHPAC -> HVAN + SAH | vacuole | - | - | -
RXN00149 | TAM + O2 + H2O -> H2O2 + NH4 + HPACAL | cytosol | - | - | -
RXN00150 | HPACAL + H2O + NADP <-> H + HPAC + NADPH | cytosol | - | - | -
RXN00151 | H2O + MOHPACAL + NADP <-> H + HVAN + NADPH | cytosol | - | - | -
RXN00152 | H2O + MOHPGAL + NADP <-> H + MOHMAN + NADPH | cytosol | - | - | -
RXN00153 | H2O + DHMANAL + NADP <-> H + DHMAN + NADPH | cytosol | - | - | -
RXN00154 | DHMAN + SAM -> MOHMAN + SAH | vacuole | - | - | -
RXN00155 | NOADREN + SAM -> NOMNEP + SAH | vacuole | - | - | -
RXN00156 | SAM + ADREN -> MNEP + SAH | vacuole | - | - | -
RXN00157 | DHPEG + SAM -> MOHPEG + SAH | vacuole | - | - | -
RXN00158 | H2O + sucr6p -> G6P + D-Fructose | several | - | - | -
RXN00159 | H2O + sucr6p -> G6P + D-Fructose | several | - | - | -
RXN00161 | -> | several | - | - | -
RXN00165 | H + H2O + a_23camp -> Adenosine 2 phosphate C10H14N5O7P | cytosol | - | - | -
RXN00168 | a_2doxg6p + H2O -> a_2dglc + Phosphate | cytosol | - | - | -
RXN00170 | <-> H + a_2hb | cytosol | - | - | -
RXN00169 | NAD + a_2hb -> H + a_2obut + NADH | cytosol | - | - | -
RXN00186 | H + a_34hpp + NADH -> NAD + a_34hpl | mitochondrion | - | - | -
RXN01550 | a_34hpl -> H2O + Trans 4 Hydroxycinnamate C9H7O3 | mitochondrion | - | - | -
RXN00514 | ATP + Trans 4 Hydroxycinnamate C9H7O3 + CoA -> AMP + PPi + couCoA | mitochondrion | - | - | -
RXN00208 | H2O + NAD + couCoA + CoA -> H + ACCoA + NADH + a_4HBZCoA | mitochondrion | - | - | -
RXN00209 | H2O + a_4HBZCoA -> H + a_4HBZ + CoA | mitochondrion | - | - | -
RXN00921 | a_4HBZ + HXPP -> PPi + O4HBZ | mitochondrion | - | - | -
RXN00193 | a_3H45DHBZ + SAM -> H + a_3H4H5MOBZ + SAH | mitochondrion | - | - | -
RXN00195 | a_3H4H5MOBZ -> a_2OPMP + CO2 | mitochondrion | - | - | -
RXN00172 | a_2OPMP + O2 -> a_2OPMB + H2O | mitochondrion | - | - | -
RXN00173 | a_2OPMB + SAM -> H + SAH + a_2OPMMB | mitochondrion | - | - | -
RXN00174 | 0.5 O2 + a_2OPMMB -> a_2OMHMB | mitochondrion | - | - | -
RXN00171 | a_2OMHMB + SAM -> H + Ubiquinone 6 C39H58O4 + SAH | mitochondrion | - | - | -
RXN00196 | a_3c2hmp + SAM -> a_3ipmmest + SAH | cytosol | - | - | -
RXN00201 | O4HBZ + 0.5 O2 -> a_3H45DHBZ | cytosol | - | - | -
RXN00214 | H2O + O-Phospho-4-hydroxy-L-threonine -> a_4hthr + Phosphate | nucleus | - | - | -
RXN00216 | -> H + a_5aop | cytosol | - | - | -
RXN01373 | 2 a_5aop -> H + Porphobilinogen + 2 H2O | cytosol | - | - | -
RXN00955 | 4 Porphobilinogen + H2O -> 4 NH4 + Hydroxymethylbilane | cytosol | - | - | -
RXN01648 | Hydroxymethylbilane -> Uroporphyrinogen III + H2O | cytosol | - | - | -
RXN01647 | Uroporphyrinogen III + 2 SAM -> H + 2 SAH + Dihydrosirohydrochlorin | cytosol | - | - | -
RXN01514 | NADP + Dihydrosirohydrochlorin -> H + NADPH + Sirohydrochlorin | cytosol | - | - | -
RXN01516 | Fe2+ + Sirohydrochlorin -> 3 H + Siroheme C42H36FeN4O16 | cytosol | - | - | -
RXN01650 | 4 H + Uroporphyrinogen III -> Coproporphyrinogen III + 4 CO2 | cytosol | - | - | -
RXN00515 | 2 H + Coproporphyrinogen III + O2 -> Protoporphyrinogen IX + 2 H2O + 2 CO2 | cytosol | - | - | -
RXN01385 | 3 O2 + 2 Protoporphyrinogen IX -> 6 H2O + 2 Protoporphyrin | cytosol | - | - | -
RXN00748 | Protoporphyrin + Fe2+ -> 2 H + Protoheme C34H30FeN4O4 | cytosol | - | - | -
RXN00220 | <-> a_8aonn + H | cytosol | - | - | -
RXN00228 | H2O + NAD + a_4abutn -> 2 H + a_4abut + NADH | mitochondrion | - | - | -
RXN00229 | H2O + a_4abutn + NADP -> 2 H + NADPH + a_4abut | mitochondrion | - | - | -
RXN00240 | N-Acetyl-D-glucosamine 6-phosphate <-> N-Acetyl-D-glucosamine 1-phosphate | cytosol | - | - | -
RXN00241 | N-Acetyl-D-glucosamine 6-phosphate <-> N-Acetyl-D-glucosamine 1-phosphate | nucleus | - | - | -
RXN00253 | Trans-Aconitate + SAM -> E 3 carboxyl 2 pentenedioate 5 methyl ester C7H6O6 + SAH | cytosol | - | - | -
RXN00258 | -> | several | - | - | -
RXN00259 | FMN C17H19N4O9P + H2O -> Riboflavin C17H20N4O6 + Phosphate | Golgi apparatus | - | - | -
RXN00260 | H2O + FMN C17H19N4O9P -> Riboflavin C17H20N4O6 + Phosphate | endoplasmic reticulum | - | - | -
RXN00269 | ATP + AC + CoA -> AMP + PPi + ACCoA | peroxisome | - | - | -
RXN00274c | adcho -> H + PABA + PYR | nucleus | - | - | -
RXN00276 | H + H2O + Adenosine -> Inosine + NH4 | nucleus | - | - | -
RXN00279 | -> H + Adenine | cytosol | - | - | -
RXN00282 | AMP + ATP <-> 2 ADP | cytosol | - | - | -
RXN00283 | AMP + ATP <-> 2 ADP | mitochondrion | - | - | -
RXN00284 | ATP + AMP <-> 2 ADP | nucleus | - | - | -
RXN00285 | AMP + GTP <-> GDP + ADP | cytosol | - | - | -
RXN00286 | GTP + AMP <-> GDP + ADP | mitochondrion | - | - | -
RXN00287 | GTP + AMP <-> GDP + ADP | nucleus | - | - | -
RXN00289 | AMP + ITP <-> IDP + ADP | mitochondrion | - | - | -
RXN00290 | AMP + ITP <-> IDP + ADP | nucleus | - | - | -
RXN00291 | H + SAM -> S-Adenosylmethioninamine + CO2 | cytosol | - | - | -
RXN00292 | SAM + H -> CO2 + S-Adenosylmethioninamine | nucleus | - | - | -
RXN01529 | Putrescine + S-Adenosylmethioninamine -> H + Spermidine + a_5mta | nucleus | - | - | -
RXN01156 | Phosphate + a_5mta -> a_5mdr1p + Adenine | nucleus | - | - | -
RXN00293 | ATP -> CAMP C10H11N5O6P + PPi | cytosol | - | - | -
RXN01288 | CAMP C10H11N5O6P + H2O -> AMP + H | cytosol | - | - | -
RXN00295 | ATP + Adenosine -> H + AMP + ADP | nucleus | - | - | -
RXN00296 | -> H + Adenosine | cytosol | - | - | -
RXN00275 | H + H2O + Adenosine -> NH4 + Inosine | cytosol | - | - | -
RXN00294 | ATP + Adenosine -> AMP + H + ADP | cytosol | - | - | -
RXN00297 | H2O + Adenosine -> ribD + Adenine | cytosol | - | - | -
RXN00298 | H2O + Adenosine -> ribD + Adenine | nucleus | - | - | -
RXN00304 | ATP + Adenosine 5'-phosphosulfate -> H + 3'-Phosphoadenylyl sulfate + ADP | nucleus | - | - | -
RXN01281 | Reduced thioredoxin + 3'-Phosphoadenylyl sulfate -> 2 H + SO3 + Adenosine 3',5'-bisphosphate + Oxidized thioredoxin | nucleus | - | - | -
RXN00440 | Adenosine 3',5'-bisphosphate + H2O -> AMP + Phosphate | nucleus | - | - | -
RXN01605 | H + NADPH + Oxidized thioredoxin -> Reduced thioredoxin + NADP | nucleus | - | - | -
RXN01474 | Reduced thioredoxin + ADP -> H2O + Oxidized thioredoxin + dADP | nucleus | - | - | -
RXN01476 | GDP + Reduced thioredoxin -> dGDP + H2O + Oxidized thioredoxin | nucleus | - | - | -
RXN00572 | ATP + dGMP <-> dGDP + ADP | nucleus | - | - | -
RXN01478 | Reduced thioredoxin + CDP -> dCDP + H2O + Oxidized thioredoxin | nucleus | - | - | -
RXN01480 | Reduced thioredoxin + UDP -> H2O + dUDP + Oxidized thioredoxin | nucleus | - | - | -
RXN01657 | ATP + dUMP <-> dUDP + ADP | nucleus | - | - | -
RXN01562 | H2O2 + Reduced thioredoxin -> 2 H2O + Oxidized thioredoxin | nucleus | - | - | -
RXN00314 | H2O + SAH -> hcys + Adenosine | cytosol | - | - | -
RXN00319 | O Acetyl L homoserine C6H11NO4 + Methanethiol CH4S -> H + AC + MET | nucleus | - | - | -
RXN01094 | ATP + MET + H2O -> SAM + PPi + Phosphate | nucleus | - | - | -
RXN00320 | O Acetyl L homoserine C6H11NO4 + H2S -> H + AC + hcys | nucleus | - | - | -
RXN01098 | a_5mTHF + hcys -> H + THF + MET | nucleus | - | - | -
RXN01559 | ATP + THF + GLU <-> H + THFglu + Phosphate + ADP | nucleus | - | - | -
RXN01114 | 5 Methyltetrahydropteroyltri L glutamate C25H36N8O12 + hcys -> Tetrahydropteroyltri L glutamate C24H34N8O12 + MET | nucleus | - | - | -
RXN00329 | 2-Amino-4-hydroxy-6-(erythro-1,2,3-trihydroxypropyl)dihydropteridine triphosphate + 3 H2O -> 2 H + 3 Phosphate + Dihydroneopterin | vacuole | - | - | -
RXN00331 | <-> H + ALA | cytosol | - | - | -
RXN00005 | ALA <-> dALA | cytosol | - | - | -
RXN00335 | ALA + ATP + trnaALA -> AMP + PPi + L-Alanyl-tRNA(Ala) | cytosol | - | - | -
RXN00336 | H + a_2mbald + NADH -> NAD + a_2mbtoh | cytosol | - | - | -
RXN00337 | H + a_2mbald + NADH -> NAD + a_2mbtoh | mitochondrion | - | - | -
RXN00338 | H + a_2mbald + NADPH -> a_2mbtoh + NADP | cytosol | - | - | -
RXN00339 | H + a_2mppal + NADH -> NAD + Isobutyl alcohol C4H10O | cytosol | - | - | -
RXN00340 | H + a_2mppal + NADH -> NAD + Isobutyl alcohol C4H10O | mitochondrion | - | - | -
RXN00341 | H + NADPH + a_2mppal -> Isobutyl alcohol C4H10O + NADP | cytosol | - | - | -
RXN00343 | H + a_3mbald + NADH -> Isoamyl alcohol C5H12O + NAD | mitochondrion | - | - | -
RXN00346 | H + NADH + PACAL -> a_2phETOH + NAD | mitochondrion | - | - | -
RXN00348 | H + Indole 3 acetaldehyde C10H9NO + NADH -> NAD + Indole 3 ethanol C10H11NO | cytosol | - | - | -
RXN00349 | H + Indole 3 acetaldehyde C10H9NO + NADH -> NAD + Indole 3 ethanol C10H11NO | mitochondrion | - | - | -
RXN00355 | NAD + ETOH <-> H + NADH + ACAL | nucleus | - | - | -
RXN00357 | H2O + NAD + Indole 3 acetaldehyde C10H9NO -> 2 H + Indole 3 acetate C10H8NO2 + NADH | mitochondrion | - | - | -
RXN00358 | H2O + NADP + Indole 3 acetaldehyde C10H9NO -> Indole 3 acetate C10H8NO2 + 2 H + NADPH | cytosol | - | - | -
RXN00359 | H2O + NADP + Indole 3 acetaldehyde C10H9NO -> 2 H + NADPH + Indole 3 acetate C10H8NO2 | mitochondrion | - | - | -
RXN00361 | NAD + 3 Aminopropanal C3H8NO + H2O -> 2 H + Beta-Alanine + NADH | nucleus | - | - | -
RXN01278 | ATP + pantR + Beta-Alanine -> H + AMP + pntoR + PPi | nucleus | - | - | -
RXN00366 | Allantoate + H2O <-> (-)-Ureidoglycolate + Urea CH4N2O | nucleus | - | - | -
RXN01642 | 2 H + (-)-Ureidoglycolate + H2O <-> 2 NH4 + Glyoxylate + CO2 | nucleus | - | - | -
RXN00369 | -> H + SAM | cytosol | - | - | -
RXN00371 | a_4gudbd + H2O -> a_4gudbutn + NH4 | cytosol | - | - | -
RXN00372 | 2 Phenylacetamide C8H9NO + H2O -> NH4 + Phenylacetic acid | cytosol | - | - | -
RXN00373 | H2O + Indole 3 acetamide C10H10N2O -> Indole 3 acetate C10H8NO2 + NH4 | cytosol | - | - | -
RXN00374 | AMP + H + H2O -> NH4 + IMP | cytosol | - | - | -
RXN00375 | AMP + H2O -> R5P + Adenine | cytosol | - | - | -
RXN00382 | H2O + P1,P4-Bis(5'-adenosyl) tetraphosphate <-> 2 H + 2 ADP | mitochondrion | - | - | -
RXN00383 | P1,P4-Bis(5'-adenosyl) tetraphosphate + H2O <-> 2 H + 2 ADP | nucleus | - | - | -
RXN00385 | O2 + Dara14LAC <-> H2O2 + ertascbD | mitochondrion | - | - | -
RXN00388 | arabD + NADP -> H + Dara14LAC + NADPH | cytosol | - | - | -
RXN00392 | ARG + H2O -> ORN + Urea CH4N2O | nucleus | - | - | -
RXN01261 | H + ORN -> Putrescine + CO2 | nucleus | - | - | -
RXN01265 | ORN + AKG -> L-Glutamate 5-semialdehyde + GLU | nucleus | - | - | -
RXN00257 | N-Acetyl-L-glutamate 5-semialdehyde + GLU -> N2-Acetyl-L-ornithine + AKG | nucleus | - | - | -
RXN00849 | H + NADPH + NH4 + AKG -> H2O + GLU + NADP | nucleus | - | - | -
RXN00836 | ATP + NH4 + GLU -> H + GLN + Phosphate + ADP | nucleus | - | - | -
RXN00845 | ATP + CYS + GLU -> H + Gamma-L-Glutamyl-L-cysteine + Phosphate + ADP | nucleus | - | - | -
RXN00978 | 3-(Imidazol-4-yl)-2-oxopropyl phosphate + GLU -> L-Histidinol phosphate + AKG | nucleus | - | - | -
RXN00923 | H2O + ACCoA + AKG -> H + CoA + 2 Hydroxybutane 1 2 4 tricarboxylate C7H7O7 | nucleus | - | - | -
RXN01002 | ILE + AKG <-> a_3mop + GLU | nucleus | - | - | -
RXN01046 | LEU + AKG <-> a_4mop + GLU | nucleus | - | - | -
RXN01328 | AKG + PHE <-> PHPYR + GLU | nucleus | - | - | -
RXN01618 | AKG + TRP <-> INDPYR + GLU | nucleus | - | - | -
RXN01630 | a_34hpp + GLU -> TYR + AKG | nucleus | - | - | -
RXN01669 | AKG + VAL <-> a_3mob + GLU | nucleus | - | - | -
RXN00399 | ATP + ARG + TRNA(Arg) -> AMP + PPi + L-Arginyl-tRNA(Arg) | mitochondrion | - | - | -